# Cardiolipin Biosynthesis CL(i-14:0/15:0/i-19:0/a-25:0) (SMP0312373)

Organism: Mus musculus
Category: Metabolite Pathway / Metabolic

## Summary
Cardiolipin (CL) is an important component of the inner mitochondrial membrane where it constitutes about 20% of the total lipid composition. It is essential for the optimal function of numerous enzymes that are involved in mitochondrial energy metabolism (Wikipedia). Cardiolipin biosynthesis occurs mainly in the mitochondria, but there also exists an alternative synthesis route for CDP-diacylglycerol that takes place in the endoplasmic reticulum. This second route may supplement this pathway. All membrane-localized enzymes are coloured dark green in the image. First, dihydroxyacetone phosphate (or glycerone phosphate) from glycolysis is used by the cytosolic enzyme glycerol-3-phosphate dehydrogenase [NAD(+)] to synthesize sn-glycerol 3-phosphate. Second, the mitochondrial outer membrane enzyme glycerol-3-phosphate acyltransferase esterifies an acyl-group to the sn-1 position of sn-glycerol 3-phosphate to form 1-acyl-sn-glycerol 3-phosphate (lysophosphatidic acid or LPA). Third, the enzyme 1-acyl-sn-glycerol-3-phosphate acyltransferase converts LPA into phosphatidic acid (PA or 1,2-diacyl-sn-glycerol 3-phosphate) by esterifying an acyl-group to the sn-2 position of the glycerol backbone. PA is then transferred to the inner mitochondrial membrane to continue cardiolipin synthesis. Fourth, magnesium-dependent phosphatidate cytidylyltransferase catalyzes the conversion of PA into CDP-diacylglycerol. Fifth, CDP-diacylglycerol--glycerol-3-phosphate 3-phosphatidyltransferase synthesizes phosphatidylglycerophosphate (PGP). Sixth, phosphatidylglycerophosphatase and protein-tyrosine phosphatase dephosphorylates PGP to form phosphatidylglycerol (PG). Last, cardiolipin synthase catalyzes the synthesis of cardiolipin by transferring a phosphatidyl group from a second CDP-diacylglycerol to PG. It requires a divalent metal cation cofactor.

## References
PMID 3027100, PMID 3755721, PMID 3015943, PMID 1721057, PMID 16682971, PMID 16141072